Lysine degradation - Streptomyces malaysiensis subsp. malaysiensis DSM 4137
KEGG pathway smal00310
Organism: Streptomyces malaysiensis subsp. malaysiensis DSM 4137 (Prokaryotes > Bacteria > Actinomycetota > Streptomyces)
Projected from a reference pathway through KEGG orthologs, so not all of it need apply to this organism.
Class: Metabolism > Amino acid metabolism

Lysine degradation, bacteria, L-lysine => glutarate => succinate/acetyl-CoA (module M00957, partly present)
(1) L-Lysine => 5-Aminopentanamide. L-Lysine + Oxygen <=> 5-Aminopentanamide + CO2 + H2O (R00449, EC 1.13.12.2). Catalysed by lysine 2-monooxygenase: SMALA_6565, SMALA_2699.
(2) 5-Aminopentanamide => 5-Aminopentanoate. 5-Aminopentanamide + H2O <=> 5-Aminopentanoate + Ammonia (R02273, EC 3.5.1.30). Catalysed by 5-aminopentanamidase: SMALA_6564, SMALA_7510.
(3) 5-Aminopentanoate <=> 5-Oxopentanoate. 5-Aminopentanoate + 2-Oxoglutarate <=> 5-Oxopentanoate + L-Glutamate (R02274, EC 2.6.1.48). Catalysed by 4-aminobutyrate aminotransferase / (S)-3-amino-2-methylpropionate transaminase / 5-aminovalerate transaminase: SMALA_5606.
(4) 5-Oxopentanoate <=> Glutarate. 5-Oxopentanoate + NAD+ + H2O <=> Glutarate + NADH + H+ (R02401, EC 1.2.1.20). Catalysed by succinate-semialdehyde dehydrogenase / glutarate-semialdehyde dehydrogenase: SMALA_3375, SMALA_6229, SMALA_6234, SMALA_7376, SMALA_7631.
(5) Glutarate + 2-Oxoglutarate => (S)-2-Hydroxyglutarate + Succinate. Reaction R12216. No gene is listed for this step.
(6) (S)-2-Hydroxyglutarate => 2-Oxoglutarate. (S)-2-Hydroxyglutarate + Quinone <=> 2-Oxoglutarate + Hydroquinone (R12217, EC 1.1.5.13). Catalysed by (S)-2-hydroxyglutarate dehydrogenase: SMALA_4185.
(7) From the product of step 4: Glutarate => Glutaryl-CoA. Reaction R13035. No gene is listed for this step.
(8) Glutaryl-CoA => Crotonoyl-CoA. Glutaryl-CoA + Electron-transferring flavoprotein <=> Crotonoyl-CoA + Reduced electron-transferring flavoprotein + CO2 (R02488, EC 1.3.8.6). Catalysed by glutaryl-CoA dehydrogenase: SMALA_1694.
(9) Crotonoyl-CoA => (S)-3-Hydroxybutanoyl-CoA. (S)-3-Hydroxybutanoyl-CoA <=> Crotonoyl-CoA + H2O (R03026, EC 4.2.1.17). Catalysed by enoyl-CoA hydratase: SMALA_5424; 3-hydroxyacyl-CoA dehydrogenase / enoyl-CoA hydratase / 3-hydroxybutyryl-CoA epimerase: SMALA_6310.
(10) (S)-3-Hydroxybutanoyl-CoA <=> Acetoacetyl-CoA. (S)-3-Hydroxybutanoyl-CoA + NAD+ <=> Acetoacetyl-CoA + NADH + H+ (R01975, EC 1.1.1.35). Catalysed by 3-hydroxyacyl-CoA dehydrogenase / enoyl-CoA hydratase / 3-hydroxybutyryl-CoA epimerase: SMALA_6310.
(11) Acetoacetyl-CoA => Acetyl-CoA. 2 Acetyl-CoA <=> CoA + Acetoacetyl-CoA (R00238, EC 2.3.1.9). Catalysed by acetyl-CoA C-acetyltransferase: SMALA_5345, SMALA_0719, SMALA_3193, SMALA_2274, SMALA_6309, SMALA_7151.

Further reactions
  L-2-Aminoadipate 6-semialdehyde <=> L-2-Aminoadipate (R13037). Catalysed by L-aminoadipate-semialdehyde dehydrogenase: SMALA_7669.
  [Dihydrolipoyllysine-residue succinyltransferase] S-glutaryldihydrolipoyllysine => Glutaryl-CoA. Glutaryl-CoA + Enzyme N6-(dihydrolipoyl)lysine <=> CoA + [Dihydrolipoyllysine-residue succinyltransferase] S-glutaryldihydrolipoyllysine (R02571, EC 2.3.1.61). Catalysed by 2-oxoglutarate dehydrogenase E2 component (dihydrolipoamide succinyltransferase): SMALA_0076.
  Enzyme N6-(dihydrolipoyl)lysine => Enzyme N6-(lipoyl)lysine. Enzyme N6-(dihydrolipoyl)lysine + NAD+ <=> Enzyme N6-(lipoyl)lysine + NADH + H+ (R07618, EC 1.8.1.4). Catalysed by dihydrolipoyl dehydrogenase: SMALA_2103, SMALA_7386.
  4-Trimethylammoniobutanal => 4-Trimethylammoniobutanoate. 4-Trimethylammoniobutanal + NAD+ + H2O <=> 4-Trimethylammoniobutanoate + NADH + H+ (R03283, EC 1.2.1.3). Catalysed by aldehyde dehydrogenase (NAD+): SMALA_7669, SMALA_3246, SMALA_3599, SMALA_2264, SMALA_7883.
